329854.497 (emmamglass/ProbioticsAndWomensHealth): Valine, leucine and isoleucine biosynthesis
Organism: Bacteroides intestinalis
17 reactions and 10 genes.
The model file names no subsystems; reactions are grouped by the subsystem or pathway that their identifiers have in BiGG, VMH, KEGG or MetaCyc, so a group may be only a fragment of its pathway.
Gene identifiers with a prefix, such as bis:DXK01_022225, appear to be sequence matches in KEGG and can belong to other species.

- 2 Pyruvate + H+ -> CO2 + (2S)-2-hydroxy-2-methyl-3-oxobutanoate in the cytosol. (S)-2-acetolactate pyruvate-lyase (carboxylating) (EC 2.2.1.6, 4.1.3.18), encoded by bis:DXK01_022225 or bis:DXK01_022230.
- NADPH + H+ + (2S)-2-hydroxy-2-methyl-3-oxobutanoate <-> NADP + (2R)-2,3-dihydroxy-3-methylbutanoate in the cytosol. (R)-2,3-Dihydroxy-3-methylbutanoate:NADP+ oxidoreductase (isomerizing) (EC 1.1.1.86), encoded by bis:DXK01_022215.
- (2R)-2,3-dihydroxy-3-methylbutanoate -> H2O + 3-Methyl-2-oxobutanoate in the cytosol. (R)-2,3-Dihydroxy-3-methylbutanoate hydro-lyase (EC 4.2.1.9), encoded by bis:DXK01_022235.
- H2O + Acetyl-CoA + 3-Methyl-2-oxobutanoate -> 2-Isopropylmalate + CoA + H+ in the cytosol. 2-Isopropylmalate Synthase (EC 2.3.3.13, 4.1.3.12), encoded by puf:UFO1_2312 or bis:DXK01_021515.
- 2-Isopropylmalate <-> H2O + 2-Isopropylmaleate in the cytosol. Isopropylmalate Isomerase (EC 4.2.1.33), encoded by bis:DXK01_021505 or bis:DXK01_021510.
- 3-Isopropylmalate <-> 2-Isopropylmaleate + H2O in the cytosol. Isopropylmalate Isomerase (EC 4.2.1.33), encoded by bis:DXK01_021505 or bis:DXK01_021510.
- (2S)-2-hydroxy-2-methyl-3-oxobutanoate <-> 2-Oxo-3-hydroxyisovalerate in the cytosol. (S)-2-Acetolactate methylmutase (EC 1.1.1.86, 5.4.99.3), encoded by bis:DXK01_022215.
- NADP + 2,3-Dihydroxy-isovalerate <-> NADPH + H+ + 2-Oxo-3-hydroxyisovalerate in the cytosol. (R)-2,3-Dihydroxy-3-methylbutanoate:NADP+ oxidoreductase (EC 1.1.1.86), encoded by bis:DXK01_022215.
- 3-Isopropylmalate + NAD <-> 2-isopropyl-3-oxosuccinate + NADH + H+ in the cytosol. (2R,3S)-3-isopropylmalate:NAD+ oxidoreductase (EC 1.1.1.85), encoded by bis:DXK01_021490.
- 2,3-Dihydroxy-3-methylvalerate -> H2O + 3MOP in the cytosol. Dihydroxy-Acid Dehydratase (EC 4.2.1.9), encoded by bis:DXK01_022235.
- H2O + Pyruvate + Acetyl-CoA -> D-Citramalate + CoA + H+ in the cytosol. (R)-citramalate synthase (EC 2.3.1.182), encoded by bis:DXK01_021500.
- D-Citramalate <-> H2O + Citraconate in the cytosol. (R)-2-Methylmalate Hydro-Lyase (EC 4.2.1.35), encoded by bis:DXK01_021505 or bis:DXK01_021510.
- Citraconate + H2O <-> D-erythro-3-Methylmalate in the cytosol. 2-methylmaleate hydratase, encoded by bis:DXK01_021505 or bis:DXK01_021510.
- D-erythro-3-Methylmalate + NAD -> NADH + CO2 + 2-Oxobutyrate in the cytosol. (2R,3S)-3-methylmalate:NAD+ oxidoreductase (EC 1.1.1.85), encoded by bis:DXK01_021490.
- Pyruvate + H+ + 2-Oxobutyrate <-> CO2 + 2-Aceto-2-hydroxybutanoate in the cytosol. Acetolactate Synthase (EC 2.2.1.6), encoded by bis:DXK01_022225 or bis:DXK01_022230.
- 2-Aceto-2-hydroxybutanoate <-> (R)-3-Hydroxy-3-methyl-2-oxopentanoate in the cytosol. (S)-2-Aceto-2-hydroxybutanoate:NADP+ oxidoreductase (isomerizing) (EC 1.1.1.86, 5.4.99.3), encoded by bis:DXK01_022215.
- NADP + 2,3-Dihydroxy-3-methylvalerate <-> NADPH + H+ + (R)-3-Hydroxy-3-methyl-2-oxopentanoate in the cytosol. (R)-2,3-Dihydroxy-3-methylpentanoate:NADP+ oxidoreductase (EC 1.1.1.86), encoded by bis:DXK01_022215.